One subsystem of GCF_000154205.1_ASM15420v1_genomic (zimmmermann-kogadeeva-group/GEMsembler), a genome-scale metabolic model of an organism or community that the file does not name: 57 reactions and 11 genes.

- 2-Oxoglutarate + L-Leucine <=> L-Glutamate + 4MOP in the cytosol. L-Leucine:2-oxoglutarate aminotransferase (EC 2.6.1.6, 2.6.1.42), encoded by NZ_DS362247.1_129884_130891.
- 2-Oxoglutarate + L-Valine <=> L-Glutamate + 3-Methyl-2-oxobutanoate in the cytosol. L-Valine:2-oxoglutarate aminotransferase (EC 2.6.1.6, 2.6.1.42), encoded by NZ_DS362247.1_129884_130891.
- 2-Oxoglutarate + L-Isoleucine <=> L-Glutamate + 3MOP in the cytosol. L-Isoleucine:2-oxoglutarate aminotransferase (EC 2.6.1.6, 2.6.1.42), encoded by NZ_DS362247.1_129884_130891.
- NAD + CoA + 3MOP => CO2 + NADH + 2-Methylbutyryl-CoA in the cytosol. (S)-3-methyl-2-oxopentanoate:NAD+ 2-oxidoreductase (CoA-methylbutanoylating) (EC 1.2.1.25), encoded by NZ_DS362235.1_36063_37397 or NZ_DS362242.1_96269_97615.
- NAD + CoA + 3-Methyl-2-oxobutanoate => CO2 + NADH + Isobutyryl-CoA in the cytosol. 3-methyl-2-oxobutanoate:NAD+ oxidoreductase (CoA-mehtylpropanoylating) (EC 1.2.1.25), encoded by NZ_DS362235.1_36063_37397 or NZ_DS362242.1_96269_97615.
- NAD + CoA + 4MOP => CO2 + NADH + Isovaleryl-CoA in the cytosol. 4-methyl-2-oxopentanoate:NAD+ oxidoreductase (CoA-mehtylpropanoylating) (EC 1.2.1.25), encoded by NZ_DS362235.1_36063_37397 or NZ_DS362242.1_96269_97615.
- H+ + NADH + (2E)-Dodecenoyl-[acp] => NAD + Dodecanoyl-ACP in the cytosol. Dodecanoyl-[acyl-carrier protein]:malonyl-CoA C-acyltransferase(decarboxylating, oxoacyl- and enoyl-reducing) (EC 2.3.1.85, 2.3.1.86), encoded by NZ_DS362248.1_316225_317424.
- H+ + Dodecanoyl-ACP + Malonyl-acyl-carrierprotein- => CO2 + 3-oxotetradecanoyl-acp + ACP in the cytosol. dodecanoyl-[acyl-carrier-protein]:malonyl-[acyl-carrier-protein] C-acyltransferase (decarboxylating) (EC 2.3.1.85, 2.3.1.86), encoded by NZ_DS362248.1_316225_317424 or NZ_DS362239.1_74925_76181 or NZ_DS362247.1_1990_2961 or NZ_DS362249.1_246201_245230.
- NADP + HMA <=> H+ + NADPH + 3-oxotetradecanoyl-acp in the cytosol. (3R)-3-Hydroxytetradecanoyl-[acyl-carrier-protein]:NADP+ oxidoreductase (EC 2.3.1.85, 2.3.1.86), encoded by NZ_DS362248.1_316225_317424 or NZ_DS362245.1_110771_110037.
- H2O + Dodecanoyl-ACP => H+ + ACP + ddca in the cytosol. Dodecanoyl-[acyl-carrier-protein] hydrolase (EC 3.1.2.21), encoded by NZ_DS362249.1_434499_436337.
- (R)-3-Hydroxybutanoyl-[acyl-carrier protein] => H2O + But-2-enoyl-[acyl-carrier protein] in the cytosol. (3R)-3-Hydroxybutanoyl-[acyl-carrier-protein] hydro-lyase (EC 4.2.1.59, 4.2.1.58, 4.2.1.60, 4.2.1.61), encoded by NZ_DS362220.1_84026_85408.
- H+ + NADH + But-2-enoyl-[acyl-carrier protein] => NAD + Butyryl-ACP in the cytosol. Butyryl-[acyl-carrier protein]:malonyl-CoA C-acyltransferase(decarboxylating, oxoacyl- and enoyl-reducing) (EC 2.3.1.85, 2.3.1.86), encoded by NZ_DS362248.1_316225_317424.
- H+ + Butyryl-ACP + Malonyl-acyl-carrierprotein- => CO2 + 3-Oxohexanoyl-[acp] + ACP in the cytosol. butyryl-[acyl-carrier protein]:malonyl-[acyl-carrier-protein] C-acyltransferase (decarboxylating) (EC 2.3.1.85, 2.3.1.86), encoded by NZ_DS362248.1_316225_317424 or NZ_DS362239.1_74925_76181 or NZ_DS362247.1_1990_2961 or NZ_DS362249.1_246201_245230.
- NADP + D-3-Hydroxyhexanoyl-[acp] <=> H+ + NADPH + 3-Oxohexanoyl-[acp] in the cytosol. (3R)-3-Hydroxyhexanoyl-[acyl-carrier-protein]:NADP+ oxidoreductase (EC 2.3.1.85, 2.3.1.86), encoded by NZ_DS362248.1_316225_317424 or NZ_DS362245.1_110771_110037.
- (R)-3-Hydroxyacyl-[acyl-carrier protein] <=> H2O + But-2-enoyl-[acyl-carrier protein] in the cytosol. 3-hydroxyacyl-[acyl-carrier-protein] dehydratase (n-C4:0) (EC 4.2.1.59, 4.2.1.58, 4.2.1.60, 4.2.1.61), encoded by NZ_DS362220.1_84026_85408.
- D-3-Hydroxyhexanoyl-[acp] <=> H2O + (2E)-Hexenoyl-[acp] in the cytosol. (3R)-3-Hydroxybutanoyl-[acyl-carrier-protein] hydro-lyase (EC 4.2.1.59, 4.2.1.58, 4.2.1.60, 4.2.1.61), encoded by NZ_DS362248.1_316225_317424 or NZ_DS362220.1_84026_85408.
- H+ + NADH + (2E)-Hexenoyl-[acp] => NAD + Hexanoyl-ACP in the cytosol. Hexanoyl-[acyl-carrier protein]:malonyl-CoA C-acyltransferase(decarboxylating, oxoacyl- and enoyl-reducing) (EC 2.3.1.85, 2.3.1.86), encoded by NZ_DS362248.1_316225_317424.
- H+ + Hexanoyl-ACP + Malonyl-acyl-carrierprotein- => CO2 + 3-oxooctanoyl-acp + ACP in the cytosol. hexanoyl-[acyl-carrier protein]:malonyl-[acyl-carrier-protein] C-acyltransferase (decarboxylating) (EC 2.3.1.85, 2.3.1.86), encoded by NZ_DS362248.1_316225_317424 or NZ_DS362239.1_74925_76181 or NZ_DS362247.1_1990_2961 or NZ_DS362249.1_246201_245230.
- NADP + (R)-3-Hydroxyoctanoyl-[acyl-carrier protein] <=> H+ + NADPH + 3-oxooctanoyl-acp in the cytosol. (3R)-3-Hydroxyoctanoyl-[acyl-carrier-protein]:NADP+ oxidoreductase (EC 2.3.1.85, 2.3.1.86), encoded by NZ_DS362248.1_316225_317424 or NZ_DS362245.1_110771_110037.
- H+ + NADPH + (2E)-Hexenoyl-[acp] => NADP + Hexanoyl-ACP in the cytosol. Hexanoyl-[acyl-carrier protein]:oxoacyl- and enoyl-reducing and thioester-hydrolysing) (EC 2.3.1.86, 2.3.1.85), encoded by NZ_DS362248.1_315814_317400.
- R-3-hydroxypalmitoyl-acyl-carrierprotein- <=> H2O + (2E)-Hexadecenoyl-[acp] in the cytosol. (3R)-3-Hydroxypalmitoyl-[acyl-carrier-protein] hydro-lyase (EC 4.2.1.59, 4.2.1.58, 4.2.1.60, 4.2.1.61), encoded by NZ_DS362248.1_316225_317424 or NZ_DS362220.1_84026_85408.
- H+ + NADH + (2E)-Hexadecenoyl-[acp] => NAD + hexadecanoyl-acp in the cytosol. Hexadecanoyl-[acyl-carrier protein]:malonyl-CoA C-acyltransferase(decarboxylating, oxoacyl- and enoyl-reducing) (EC 2.3.1.85, 2.3.1.86), encoded by NZ_DS362248.1_316225_317424.
- H+ + NADPH + (2E)-Hexadecenoyl-[acp] => NADP + hexadecanoyl-acp in the cytosol. Hexadecanoyl-[acyl-carrier protein:malonyl-CoA C-acyltransferase(decarboxylating, oxoacyl- and enoyl-reducing and thioester-hydrolysing) (EC 2.3.1.86, 2.3.1.85), encoded by NZ_DS362248.1_315814_317400.
- (R)-3-Hydroxyoctanoyl-[acyl-carrier protein] => H2O + (2E)-Octenoyl-[acp] in the cytosol. (3R)-3-Hydroxybutanoyl-[acyl-carrier-protein] hydro-lyase (EC 4.2.1.59, 4.2.1.58, 4.2.1.60, 4.2.1.61), encoded by NZ_DS362248.1_316225_317424 or NZ_DS362220.1_84026_85408.
- H+ + NADH + (2E)-Octenoyl-[acp] => NAD + Octanoyl-ACP in the cytosol. Octanoyl-[acyl-carrier protein]:malonyl-CoA C-acyltransferase(decarboxylating, oxoacyl- and enoyl-reducing) (EC 2.3.1.85, 2.3.1.86), encoded by NZ_DS362248.1_316225_317424.
- H+ + Octanoyl-ACP + Malonyl-acyl-carrierprotein- => CO2 + 3-oxodecanoyl-acp + ACP in the cytosol. Octanoyl-[acyl-carrier protein]:malonyl-[acyl-carrier-protein] C-acyltransferase (decarboxylating) (EC 2.3.1.85, 2.3.1.86), encoded by NZ_DS362248.1_316225_317424 or NZ_DS362239.1_74925_76181 or NZ_DS362247.1_1990_2961 or NZ_DS362249.1_246201_245230.
- H+ + NADPH + 3-oxodecanoyl-acp => NADP + (R)-3-Hydroxydecanoyl-[acyl-carrier protein] in the cytosol. (3R)-3-Hydroxydecanoyl-[acyl-carrier-protein]:NADP+ oxidoreductase (EC 2.3.1.85, 2.3.1.86), encoded by NZ_DS362248.1_316225_317424 or NZ_DS362245.1_110771_110037.
- (R)-3-Hydroxydecanoyl-[acyl-carrier protein] <=> H2O + (2E)-Decenoyl-[acp] in the cytosol. (3R)-3-Hydroxybutanoyl-[acyl-carrier-protein] hydro-lyase (EC 4.2.1.59, 4.2.1.58, 4.2.1.60, 4.2.1.61), encoded by NZ_DS362248.1_316225_317424 or NZ_DS362220.1_84026_85408.
- H+ + NADH + (2E)-Decenoyl-[acp] => NAD + Decanoyl-ACP in the cytosol. Decanoyl-[acyl-carrier protein]:malonyl-CoA C-acyltransferase(decarboxylating, oxoacyl- and enoyl-reducing) (EC 2.3.1.85, 2.3.1.86), encoded by NZ_DS362248.1_316225_317424.
- H+ + Decanoyl-ACP + Malonyl-acyl-carrierprotein- => CO2 + 3-oxododecanoyl-acp + ACP in the cytosol. Decanoyl-[acyl-carrier protein]:malonyl-[acyl-carrier-protein] C-acyltransferase (decarboxylating) (EC 2.3.1.85, 2.3.1.86), encoded by NZ_DS362248.1_316225_317424 or NZ_DS362239.1_74925_76181 or NZ_DS362247.1_1990_2961 or NZ_DS362249.1_246201_245230.
- NADP + D-3-Hydroxydodecanoyl-[acp] <=> H+ + NADPH + 3-oxododecanoyl-acp in the cytosol. (3R)-3-Hydroxydodecanoyl-[acyl-carrier-protein]:NADP+ oxidoreductase (EC 2.3.1.85, 2.3.1.86), encoded by NZ_DS362248.1_316225_317424 or NZ_DS362245.1_110771_110037.
- H2O + Decanoyl-ACP => H+ + ACP + Decanoate in the cytosol. fatty-acyl-ACP hydrolase (EC 3.1.2.14), no gene assigned.
- H+ + NADPH + (2E)-Decenoyl-[acp] => NADP + Decanoyl-ACP in the cytosol. Decanoyl-[acyl-carrier protein]:malonyl-CoA C-acyltransferase(decarboxylating, oxoacyl- and enoyl-reducing and thioester-hydrolysing) (EC 2.3.1.86, 2.3.1.85), encoded by NZ_DS362248.1_315814_317400.
- H2O + Octanoyl-ACP => H+ + ACP + octanoate in the cytosol. fatty-acyl-ACP hydrolase (EC 3.1.2.14), no gene assigned.
- H+ + NADPH + (2E)-Octenoyl-[acp] => NADP + Octanoyl-ACP in the cytosol. Octanoyl-[acyl-carrier protein]:malonyl-CoA C-acyltransferase(decarboxylating, oxoacyl- and enoyl-reducing and thioester-hydrolysing) (EC 2.3.1.86, 2.3.1.85), encoded by NZ_DS362248.1_315814_317400.
- HMA <=> H2O + (2E)-Tetradecenoyl-[acp] in the cytosol. (3R)-3-Hydroxypalmitoyl-[acyl-carrier-protein] hydro-lyase (EC 4.2.1.59, 4.2.1.58, 4.2.1.60, 4.2.1.61), encoded by NZ_DS362248.1_316225_317424 or NZ_DS362220.1_84026_85408.
- H+ + NADH + (2E)-Tetradecenoyl-[acp] => NAD + Myristoyl-ACP in the cytosol. Tetradecanoyl-[acyl-carrier protein]:malonyl-CoA C-acyltransferase(decarboxylating, oxoacyl- and enoyl-reducing) (EC 2.3.1.85, 2.3.1.86), encoded by NZ_DS362248.1_316225_317424.
- H+ + Myristoyl-ACP + Malonyl-acyl-carrierprotein- => CO2 + 3-oxohexadecanoyl-acp + ACP in the cytosol. Tetradecanoyl-[acyl-carrier protein]:malonyl-[acyl-carrier-protein] C-acyltransferase (decarboxylating) (EC 2.3.1.85, 2.3.1.86), encoded by NZ_DS362248.1_316225_317424 or NZ_DS362239.1_74925_76181 or NZ_DS362247.1_1990_2961 or NZ_DS362249.1_246201_245230.
- NADP + R-3-hydroxypalmitoyl-acyl-carrierprotein- <=> H+ + NADPH + 3-oxohexadecanoyl-acp in the cytosol. (3R)-3-Hydroxypalmitoyl-[acyl-carrier-protein]:NADP+ oxidoreductase (EC 2.3.1.85, 2.3.1.86), encoded by NZ_DS362248.1_316225_317424 or NZ_DS362245.1_110771_110037.
- H2O + Myristoyl-ACP => H+ + ACP + Myristic acid in the cytosol. fatty-acyl-ACP hydrolase (EC 3.1.2.14), no gene assigned.
- H+ + NADPH + (2E)-Tetradecenoyl-[acp] => NADP + Myristoyl-ACP in the cytosol. Tetradecanoyl-[acyl-carrier protein]:malonyl-CoA C-acyltransferase(decarboxylating, oxoacyl- and enoyl-reducing and thioester-hydrolysing) (EC 2.3.1.86, 2.3.1.85), encoded by NZ_DS362248.1_315814_317400.
- NADP + (R)-3-Hydroxybutanoyl-[acyl-carrier protein] <=> H+ + NADPH + Acetoacetyl-ACP in the cytosol. (3R)-3-Hydroxybutanoyl-[acyl-carrier protein]:NADP+ oxidoreductase (EC 2.3.1.85, 2.3.1.86), encoded by NZ_DS362248.1_316225_317424 or NZ_DS362245.1_110771_110037.
- H+ + Malonyl-acyl-carrierprotein- + Acetyl-ACP => CO2 + Acetoacetyl-ACP + ACP in the cytosol. Acyl-[acyl-carrier-protein]:malonyl-[acyl-carrier-protein] C-acyltransferase (decarboxylating) (EC 2.3.1.85, 2.3.1.86), encoded by NZ_DS362248.1_316225_317424 or NZ_DS362239.1_74925_76181 or NZ_DS362247.1_1990_2961 or NZ_DS362249.1_246201_245230.
- H+ + NADPH + (2E)-Dodecenoyl-[acp] => NADP + Dodecanoyl-ACP in the cytosol. Dodecanoyl-[acyl-carrier protein]: malonyl-CoA C-acyltransferase(decarboxylating, oxoacyl- and enoyl-reducing and thioester-hydrolysing) (EC 2.3.1.86, 2.3.1.85), encoded by NZ_DS362248.1_315814_317400.
- R-3-hydroxypalmitoyl-acyl-carrierprotein- <=> H2O + 2-Hexadecenoyl-[acyl-carrier protein] in the cytosol. (3R)-3-Hydroxypalmitoyl-[acyl-carrier protein] hydro-lyase (EC 4.2.1.59, 4.2.1.58, 4.2.1.60, 4.2.1.61), encoded by NZ_DS362220.1_84026_85408.
- H+ + NADPH + 3-oxo-cis-dodec-5-enoyl-[acyl-carrier protein] <=> NADP + (R)-3-hydroxy-cis-dodec-5-enoyl-[acyl-carrier protein] in the cytosol. 3-oxoacyl-[acyl-carrier-protein] reductase (n-C12:1) (EC 1.1.1.100), encoded by NZ_DS362245.1_110771_110037.
- (R)-3-hydroxy-cis-dodec-5-enoyl-[acyl-carrier protein] => H2O + trans-3-cis-5-dodecenoyl-[acyl-carrier protein] in the cytosol. 3-hydroxyacyl-[acyl-carrier-protein] dehydratase (n-C12:1) (EC 4.2.1.59, 4.2.1.58, 4.2.1.60, 4.2.1.61), encoded by NZ_DS362220.1_84026_85408.
- H+ + NADPH + 3-oxo-cis-myristol-7-eoyl-[acyl-carrier protein] <=> NADP + (R)-3-hydroxy-cis-myristol-7-eoyl-[acyl-carrier protein] in the cytosol. 3-oxoacyl-[acyl-carrier-protein] reductase (n-C14:1) (EC 1.1.1.100), encoded by NZ_DS362245.1_110771_110037.
- (R)-3-hydroxy-cis-myristol-7-eoyl-[acyl-carrier protein] => H2O + trans-3-cis-7-myristoleoyl-[acyl-carrier protein] in the cytosol. 3-hydroxyacyl-[acyl-carrier-protein] dehydratase (n-C14:1) (EC 4.2.1.59, 4.2.1.58, 4.2.1.60, 4.2.1.61), encoded by NZ_DS362220.1_84026_85408.
- H+ + NADPH + 3-oxo-cis-palm-9-eoyl-[acyl-carrier protein] <=> NADP + (R)-3-hydroxy-cis-palm-9-eoyl-[acyl-carrier protein] in the cytosol. 3-oxoacyl-[acyl-carrier-protein] reductase (n-C16:1) (EC 1.1.1.100), encoded by NZ_DS362245.1_110771_110037.
- (R)-3-hydroxy-cis-palm-9-eoyl-[acyl-carrier protein] => H2O + trans-3-cis-9-palmitoleoyl-[acyl-carrier protein] in the cytosol. 3-hydroxyacyl-[acyl-carrier-protein] dehydratase (n-C16:1) (EC 4.2.1.59, 4.2.1.58, 4.2.1.60, 4.2.1.61), encoded by NZ_DS362220.1_84026_85408.
- H+ + NADPH + 3-Oxooctadecanoyl-[acyl-carrier protein] <=> NADP + R-3-Hydroxyoctadecanoyl-acyl-carrierprotein- in the cytosol. 3-oxoacyl-[acyl-carrier-protein] reductase (n-C18:0) (EC 1.1.1.100), encoded by NZ_DS362245.1_110771_110037.
- R-3-Hydroxyoctadecanoyl-acyl-carrierprotein- => H2O + trans-octadec-2-enoyl-[acyl-carrier protein] in the cytosol. 3-hydroxyacyl-[acyl-carrier-protein] dehydratase (n-C18:0) (EC 4.2.1.59, 4.2.1.58, 4.2.1.60, 4.2.1.61), encoded by NZ_DS362220.1_84026_85408.
- H+ + NADPH + 3-oxo-cis-vacc-11-enoyl-[acyl-carrier protein] <=> NADP + (R)-3-hydroxy-cis-vacc-11-enoyl-[acyl-carrier protein] in the cytosol. 3-oxoacyl-[acyl-carrier-protein] reductase (n-C18:1) (EC 1.1.1.100), encoded by NZ_DS362245.1_110771_110037.
- (R)-3-hydroxy-cis-vacc-11-enoyl-[acyl-carrier protein] => H2O + trans-3-cis-11-vacceoyl-[acyl-carrier protein] in the cytosol. 3-hydroxyacyl-[acyl-carrier-protein] dehydratase (n-C18:1) (EC 4.2.1.59, 4.2.1.58, 4.2.1.60, 4.2.1.61), encoded by NZ_DS362220.1_84026_85408.
- H2O + Octadecanoyl-ACP => H+ + ACP + ocdca in the cytosol. fatty-acyl-ACP hydrolase (EC 3.1.2.14), no gene assigned.
- H2O + Stearoyl-[acyl-carrier protein] => H+ + ACP + ocdca in the cytosol. RXN-9548 (EC 3.1.2.14), no gene assigned.

Genes: NZ_DS362247.1_129884_130891, NZ_DS362235.1_36063_37397, NZ_DS362242.1_96269_97615, NZ_DS362248.1_316225_317424, NZ_DS362220.1_84026_85408, NZ_DS362245.1_110771_110037, NZ_DS362239.1_74925_76181, NZ_DS362247.1_1990_2961, NZ_DS362249.1_246201_245230, NZ_DS362248.1_315814_317400, NZ_DS362249.1_434499_436337

Subsystem: anteiso-branched-chain fatty acid biosynthesis